Purine metabolism in an organism or community that the file does not name
Subsystem of Model Exported from COBRA Toolbox (emilpaulitz/PCM), a genome-scale metabolic model of an organism or community that the file does not name. It holds 60 reactions and 26 genes.

1. 1-(5'-phosphoribosyl)-5-amino-4-(N-succinocarboxamide)-imidazole AMP-lyase, EC 4.3.2.2
   (2S)-2-[5-amino-1-(5-O-phosphonato-beta-D-ribosyl)imidazole-4-carboxamido]succinate + 1.83415 prot_G00104 => 5-amino-1-(5-phospho-D-ribosyl)imidazole-4-carboxamide + Fumarate  (chloroplast)
   Genes: ATTaz_0_1G40910

2. 1-(5'-phosphoribosyl)-5-amino-4-(N-succinocarboxamide)-imidazole AMP-lyase, EC 4.3.2.2
   (2S)-2-[5-amino-1-(5-O-phosphonato-beta-D-ribosyl)imidazole-4-carboxamido]succinate + 1.85204 prot_G01086 => 5-amino-1-(5-phospho-D-ribosyl)imidazole-4-carboxamide + Fumarate  (chloroplast)
   Genes: ATTaz_0_4G25850

3. IMP_L-Aspartate ligase, EC 6.3.4.4
   Aspartate + Inosine 5-Monophosphate + Guanosine triphosphate + 2.22742 prot_G00660 => Orthophosphate + 2 H+, proton + adenylo-succinate + Guanosine diphosphate  (chloroplast)
   Genes: ATTaz_0_3G52970

4. AMP aminohydrolase, EC 3.5.4.17, 3.5.4.6
   Adenosine 5-monophosphate + H2O, water + H+, proton + 0.446751 prot_standard => Inosine 5-Monophosphate + Ammonia  (chloroplast)
   Note: Evidence and GPR from Uniprot or BRENDA

5. IMP 1,2-hydrolase (decyclizing), EC 3.5.4.10
   H2O, water + Inosine 5-Monophosphate + 1.74961 prot_G00438 => 5-Formamidoimidazole-4-carboxamide ribotide  (chloroplast)
   Genes: ATTaz_0_2G34000

6. IMP 1,2-hydrolase (decyclizing) (reversible), EC 3.5.4.10
   5-Formamidoimidazole-4-carboxamide ribotide + 1.74961 prot_G00438 => H2O, water + Inosine 5-Monophosphate  (chloroplast)
   Genes: ATTaz_0_2G34000

7. ATP pyrophosphohydrolase, EC 3.1.4.1, 3.6.1.8, 3.6.1.9
   H2O, water + Adenosine 5-triphosphate + 0.446751 prot_standard => Adenosine 5-monophosphate + Diphosphate, Pyrophosphate + H+, proton  (chloroplast)

8. ATP:AMP phosphotransferase, EC 2.7.4.3
   Adenosine 5-monophosphate + Adenosine 5-triphosphate + 0.0172206 prot_G01257 => 2 Adenosine 5-diphosphate  (chloroplast)
   Genes: ATTaz_0_5G35450

9. ATP:AMP phosphotransferase (reversible), EC 2.7.4.3
   2 Adenosine 5-diphosphate + 0.0172206 prot_G01257 => Adenosine 5-monophosphate + Adenosine 5-triphosphate  (chloroplast)
   Genes: ATTaz_0_5G35450

10. adenosine 5'-monophosphate phosphohydrolase, EC 3.1.3.5
   Adenosine 5-monophosphate + H2O, water + 0.446751 prot_standard => Orthophosphate + Adenosine  (chloroplast)
   Note: Evidence and GPR from Uniprot or BRENDA

11. ATP:adenosine 5'-phosphotransferase, EC 2.7.1.20
   Adenosine 5-triphosphate + Adenosine + 0.446751 prot_standard => Adenosine 5-monophosphate + Adenosine 5-diphosphate + H+, proton  (chloroplast)
   Note: Evidence and GPR from Uniprot or BRENDA

12. AMP:diphosphate phospho-D-ribosyltransferase, EC 2.4.2.7
   Adenosine 5-monophosphate + Diphosphate, Pyrophosphate + 0.0271564 prot_P31166 => Adenine + 5-Phosphoribosyl 1-pyrophosphate  (chloroplast)
   Genes: At1g27450

13. AMP:diphosphate phospho-D-ribosyltransferase (reversible), EC 2.4.2.7
   Adenine + 5-Phosphoribosyl 1-pyrophosphate + 0.785876 prot_P31166 => Adenosine 5-monophosphate + Diphosphate, Pyrophosphate  (chloroplast)
   Genes: At1g27450

14. guanosine-3',5'-bis(diphosphate) 3'-diphosphohydrolase (reversible), EC 3.1.7.2
   Diphosphate, Pyrophosphate + H+, proton + Guanosine diphosphate + 0.446751 prot_standard => H2O, water + Guanosine 3',5'-bis(diphosphate)  (chloroplast)
   Note: Evidence and GPR from Uniprot or BRENDA

15. GTP phosphohydrolase, EC 3.6.1.5, 3.6.5.1, 3.6.5.2, 3.6.5.3
   H2O, water + Guanosine triphosphate + 0.446751 prot_standard => Orthophosphate + H+, proton + Guanosine diphosphate  (chloroplast)
   Note: Imported from aragem model, gpr from Uniprot

16. ATP:GMP phosphotransferase (reversible), EC 2.7.4.8
   Adenosine 5-diphosphate + 2 H+, proton + Guanosine diphosphate + 0.126103 prot_Q94JM2 => Adenosine 5-triphosphate + GMP  (chloroplast)
   Genes: At3g06200
   Note: Imported from aragem model, gpr from Uniprot

17. ATP:GDP phosphotransferase, EC 2.7.4.6
   Adenosine 5-triphosphate + Guanosine diphosphate + 0.00285532 prot_G01164 => Adenosine 5-diphosphate + Guanosine triphosphate  (chloroplast)
   Genes: ATTaz_0_4G31020

18. ATP:IDP phosphotransferase (reversible), EC 2.7.4.6
   Adenosine 5-diphosphate + ITP + 0.00285532 prot_G01164 => Adenosine 5-triphosphate + H+, proton + IDP  (chloroplast)
   Genes: ATTaz_0_4G31020

19. ATP:GDP phosphotransferase, EC 2.7.4.6
   Adenosine 5-triphosphate + Guanosine diphosphate + 0.00284732 prot_G01485 => Adenosine 5-diphosphate + Guanosine triphosphate  (chloroplast)
   Genes: ATTaz_0_5G61670

20. ATP:IDP phosphotransferase (reversible), EC 2.7.4.6
   Adenosine 5-diphosphate + ITP + 0.00284732 prot_G01485 => Adenosine 5-triphosphate + H+, proton + IDP  (chloroplast)
   Genes: ATTaz_0_5G61670

21. ATP:GMP phosphotransferase, EC 2.7.4.8
   Adenosine 5-triphosphate + GMP + 0.126103 prot_Q94JM2 => Adenosine 5-diphosphate + 2 H+, proton + Guanosine diphosphate  (chloroplast)
   Genes: At3g06200
   Note: Imported from aragem model, gpr from Uniprot

22. 2'-deoxyadenosine 5'-diphosphate:oxidized-thioredoxin 2'-oxidoreductase, EC 1.17.4.1
   Adenosine 5-diphosphate + Thioredoxin + 0.446751 prot_standard => H2O, water + dADP + Thioredoxin disulfide  (chloroplast)
   Note: Evidence and GPR from Uniprot or BRENDA

23. guanosine-3',5'-bis(diphosphate) 3'-diphosphohydrolase, EC 3.1.7.2
   H2O, water + Guanosine 3',5'-bis(diphosphate) + 0.446751 prot_standard => Diphosphate, Pyrophosphate + H+, proton + Guanosine diphosphate  (chloroplast)
   Note: Evidence and GPR from Uniprot or BRENDA

24. 5-phosphoribosylamine:diphosphate phospho-alpha-D-ribosyltransferase (glutamate-amidating), EC 2.4.2.14
   Diphosphate, Pyrophosphate + Glutamate + 5-phospho-beta-D-ribosylaminium + 0.00689183 prot_G00493 => H2O, water + Glutamine + 5-Phosphoribosyl 1-pyrophosphate  (chloroplast)
   Genes: ATTaz_0_2G16740

25. ADP-ribose ribophosphohydrolase, EC 3.6.1.13, 3.6.1.21, 3.6.1.53
   H2O, water + ADP-ribose + 71.2824 prot_P93740 => Adenosine 5-monophosphate + 4 H+, proton + D-Ribose 5-phosphate  (chloroplast)
   Genes: At2g42070
   Note: Imported from aragem model, gpr from Uniprot

26. ATP:adenylylsulfate 3'-phosphotransferase, EC 2.7.1.25
   Adenosine 5-triphosphate + 3 H+, proton + Adenosine 5-phosphosulfate + 0.165483 prot_Q43295 => Adenosine 5-diphosphate + 3'-Phosphoadenylyl sulfate  (chloroplast)
   Genes: At2g14750
   Note: Imported from aragem model, gpr from Uniprot

27. ATP:adenylylsulfate 3'-phosphotransferase, EC 2.7.1.25
   Adenosine 5-triphosphate + 3 H+, proton + Adenosine 5-phosphosulfate + 0.17765 prot_O49196 => Adenosine 5-diphosphate + 3'-Phosphoadenylyl sulfate  (chloroplast)
   Genes: At4g39940
   Note: Imported from aragem model, gpr from Uniprot

28. ATP:adenylylsulfate 3'-phosphotransferase, EC 2.7.1.25
   Adenosine 5-triphosphate + 3 H+, proton + Adenosine 5-phosphosulfate + 0.18925 prot_Q84JF0 => Adenosine 5-diphosphate + 3'-Phosphoadenylyl sulfate  (chloroplast)
   Genes: At5g67520
   Note: Imported from aragem model, gpr from Uniprot

29. ATP:IDP phosphotransferase, EC 2.7.4.6
   Adenosine 5-triphosphate + H+, proton + IDP + 0.00285532 prot_G01164 => Adenosine 5-diphosphate + ITP  (chloroplast)
   Genes: ATTaz_0_4G31020

30. ATP:IDP phosphotransferase, EC 2.7.4.6
   Adenosine 5-triphosphate + H+, proton + IDP + 0.00284732 prot_G01485 => Adenosine 5-diphosphate + ITP  (chloroplast)
   Genes: ATTaz_0_5G61670

31. D-Ribose 1,5-phosphomutase (reversible), EC 5.4.2.2
   2 H+, proton + D-Ribose 5-phosphate + 0.0474518 prot_Q9SCY0 => alpha-D-Ribose 1-phosphate  (chloroplast)
   Genes: At5g51820

32. D-Ribose 1,5-phosphomutase, EC 5.4.2.2
   alpha-D-Ribose 1-phosphate + 0.0474518 prot_Q9SCY0 => 2 H+, proton + D-Ribose 5-phosphate  (chloroplast)
   Genes: At5g51820

33. IMP:NAD+ oxidoreductase, EC 1.1.1.205
   H2O, water + H+, proton + Inosine 5-Monophosphate + NAD+ + 0.446751 prot_standard => NADH + Xanthosine 5'-phosphate  (chloroplast)
   Note: Evidence and GPR from Uniprot or BRENDA

34. IMP:NAD+ oxidoreductase (reversible), EC 1.1.1.205
   NADH + Xanthosine 5'-phosphate + 0.446751 prot_standard => H2O, water + H+, proton + Inosine 5-Monophosphate + NAD+  (chloroplast)
   Note: Evidence and GPR from Uniprot or BRENDA

35. ADP-ribose ribophosphohydrolase, EC 3.6.1.13, 3.6.1.21, 3.6.1.53
   H2O, water + ADP-ribose + 79.2917 prot_Q9SZ63 => Adenosine 5-monophosphate + 4 H+, proton + D-Ribose 5-phosphate  (chloroplast)
   Genes: At4g11980
   Note: Imported from aragem model, gpr from Uniprot

36. ATP:guanosine 5'-phosphotransferase, EC 2.7.1.73
   Adenosine 5-triphosphate + H+, proton + Guanosine + 0.446751 prot_standard => Adenosine 5-diphosphate + GMP  (chloroplast)
   Note: Evidence and GPR from Uniprot or BRENDA

37. guanosine 5'-monophosphate phosphohydrolase, EC 3.1.3.5
   H2O, water + GMP + 0.446751 prot_standard => Orthophosphate + 2 H+, proton + Guanosine  (chloroplast)
   Note: Evidence and GPR from Uniprot or BRENDA

38. ATP:dGDP phosphotransferase, EC 2.7.4.6
   Adenosine 5-triphosphate + H+, proton + dGDP + 0.00342846 prot_O49203 => Adenosine 5-diphosphate + dGTP  (chloroplast)
   Genes: At4g11010

39. ATP:dGDP phosphotransferase, EC 2.7.4.6
   Adenosine 5-triphosphate + H+, proton + dGDP + 0.00343365 prot_Q8LAH8 => Adenosine 5-diphosphate + dGTP  (chloroplast)
   Genes: At4g23900

40. ATP:dGDP phosphotransferase, EC 2.7.4.6
   Adenosine 5-triphosphate + H+, proton + dGDP + 0.00340394 prot_O64903 => Adenosine 5-diphosphate + dGTP  (chloroplast)
   Genes: At5g63310

41. 2'-deoxyguanosine 5'-diphosphate:oxidized-thioredoxin 2'-oxidoreductase, EC 1.17.4.1
   3 H+, proton + Thioredoxin + Guanosine diphosphate + 0.446751 prot_standard => H2O, water + Thioredoxin disulfide + dGDP  (chloroplast)
   Note: Evidence and GPR from Uniprot or BRENDA

42. 5-phosphoribosylamine:diphosphate phospho-alpha-D-ribosyltransferase (glutamate-amidating) (reversible), EC 2.4.2.14
   H2O, water + Glutamine + 5-Phosphoribosyl 1-pyrophosphate + 0.00689183 prot_G00493 => Diphosphate, Pyrophosphate + Glutamate + 5-phospho-beta-D-ribosylaminium  (chloroplast)
   Genes: ATTaz_0_2G16740

43. 5-phosphoribosylamine:diphosphate phospho-alpha-D-ribosyltransferase (glutamate-amidating), EC 2.4.2.14
   Diphosphate, Pyrophosphate + Glutamate + 5-phospho-beta-D-ribosylaminium + 0.00679554 prot_G01052 => H2O, water + Glutamine + 5-Phosphoribosyl 1-pyrophosphate  (chloroplast)
   Genes: ATTaz_0_4G41920

44. 5-phosphoribosylamine:diphosphate phospho-alpha-D-ribosyltransferase (glutamate-amidating) (reversible), EC 2.4.2.14
   H2O, water + Glutamine + 5-Phosphoribosyl 1-pyrophosphate + 0.00679554 prot_G01052 => Diphosphate, Pyrophosphate + Glutamate + 5-phospho-beta-D-ribosylaminium  (chloroplast)
   Genes: ATTaz_0_4G41920

45. 5-phosphoribosylamine:diphosphate phospho-alpha-D-ribosyltransferase (glutamate-amidating), EC 2.4.2.14
   Diphosphate, Pyrophosphate + Glutamate + 5-phospho-beta-D-ribosylaminium + 0.00647596 prot_G01193 => H2O, water + Glutamine + 5-Phosphoribosyl 1-pyrophosphate  (chloroplast)
   Genes: ATTaz_0_4G45870

46. 5-phosphoribosylamine:diphosphate phospho-alpha-D-ribosyltransferase (glutamate-amidating) (reversible), EC 2.4.2.14
   H2O, water + Glutamine + 5-Phosphoribosyl 1-pyrophosphate + 0.00647596 prot_G01193 => Diphosphate, Pyrophosphate + Glutamate + 5-phospho-beta-D-ribosylaminium  (chloroplast)
   Genes: ATTaz_0_4G45870

47. xanthosine-5'-phosphate:L-glutamine amido-ligase (AMP-forming), EC 6.3.5.2
   H2O, water + Adenosine 5-triphosphate + Glutamine + Xanthosine 5'-phosphate + 0.446751 prot_standard => Adenosine 5-monophosphate + Diphosphate, Pyrophosphate + Glutamate + 2 H+, proton + GMP  (chloroplast)
   Note: Evidence and GPR from Uniprot or BRENDA

48. 1-(5-phospho-D-ribosyl)-5-amino-4-imidazolecarboxylate carboxy-lyase, EC 4.1.1.21
   H+, proton + 5-amino-1-(5-phosphonato-D-ribosyl)imidazolium-4-carboxylate + 0.209747 prot_G00418 => 5-Aminoimidazole ribonucleotide + CO2, carbon dioxide  (chloroplast)
   Genes: ATTaz_0_2G36570

49. 1-(5-phospho-D-ribosyl)-5-amino-4-imidazolecarboxylate carboxy-lyase (reversible), EC 4.1.1.21
   5-Aminoimidazole ribonucleotide + CO2, carbon dioxide + 0.209747 prot_G00418 => H+, proton + 5-amino-1-(5-phosphonato-D-ribosyl)imidazolium-4-carboxylate  (chloroplast)
   Genes: ATTaz_0_2G36570

50. rxn01375, EC 3.6.1.21
   H2O, water + ADP-ribose + 1.50063 prot_Q9SZ63 => Adenosine 5-monophosphate + 2 H+, proton + alpha-D-Ribose 1-phosphate  (chloroplast)
   Genes: At4g11980
   Note: Imported from aragem model, gpr from Uniprot

51. xanthosine-5'-phosphate:ammonia ligase (AMP-forming), EC 6.3.5.2
   Adenosine 5-triphosphate + Xanthosine 5'-phosphate + Ammonia + 0.446751 prot_standard => Adenosine 5-monophosphate + Diphosphate, Pyrophosphate + 2 H+, proton + GMP  (chloroplast)
   Note: Evidence and GPR from Uniprot or BRENDA

52. ATP:dADP phosphotransferase, EC 2.7.4.6
   Adenosine 5-triphosphate + dADP + 0.00285532 prot_G01164 => Adenosine 5-diphosphate + dATP  (chloroplast)
   Genes: ATTaz_0_4G31020

53. ATP:dADP phosphotransferase, EC 2.7.4.6
   Adenosine 5-triphosphate + dADP + 0.00284732 prot_G01485 => Adenosine 5-diphosphate + dATP  (chloroplast)
   Genes: ATTaz_0_5G61670

54. ATP:GTP 3'-diphosphotransferase, EC 2.7.6.5
   Adenosine 5-triphosphate + Guanosine triphosphate + 0.174355 prot_Q9SYH1 => Adenosine 5-monophosphate + Guanosine 3'-diphosphate 5'-triphosphate  (chloroplast)
   Genes: At1g54130
   Note: Imported from aragem model, gpr from Uniprot

55. ATP:GTP 3'-diphosphotransferase, EC 2.7.6.5
   Adenosine 5-triphosphate + Guanosine triphosphate + 0.172887 prot_Q9LVJ3 => Adenosine 5-monophosphate + Guanosine 3'-diphosphate 5'-triphosphate  (chloroplast)
   Genes: At3g14050
   Note: Imported from aragem model, gpr from Uniprot

56. ATP:GTP 3'-diphosphotransferase, EC 2.7.6.5
   Adenosine 5-triphosphate + Guanosine triphosphate + 0.145621 prot_Q84R11 => Adenosine 5-monophosphate + Guanosine 3'-diphosphate 5'-triphosphate  (chloroplast)
   Genes: At3g17470
   Note: Imported from aragem model, gpr from Uniprot

57. ATP:GTP 3'-diphosphotransferase, EC 2.7.6.5
   Adenosine 5-triphosphate + Guanosine triphosphate + 0.215857 prot_F4JHA2 => Adenosine 5-monophosphate + Guanosine 3'-diphosphate 5'-triphosphate  (chloroplast)
   Genes: At4g02260
   Note: Imported from aragem model, gpr from Uniprot

58. formate:N1-(5-phospho-beta-D-ribosyl)glycinamide ligase (ADP-forming), EC 6.3.1.21
   Adenosine 5-triphosphate + Formate + 5-phosphoribosylglycineamide + 0.446751 prot_standard => Adenosine 5-diphosphate + Orthophosphate + H+, proton + 5-phosphoribosyl-formylglycinamide  (chloroplast)
   Note: Evidence and GPR from Uniprot or BRENDA

59. N6-(1,2-dicarboxyethyl)AMP AMP-lyase (fumarate-forming), EC 4.3.2.2
   adenylo-succinate + 1.83415 prot_G00104 => Adenosine 5-monophosphate + Fumarate  (chloroplast)
   Genes: ATTaz_0_1G40910

60. N6-(1,2-dicarboxyethyl)AMP AMP-lyase (fumarate-forming), EC 4.3.2.2
   adenylo-succinate + 1.85204 prot_G01086 => Adenosine 5-monophosphate + Fumarate  (chloroplast)
   Genes: ATTaz_0_4G25850